Tyrosine metabolism in Naumovozyma castellii (strain ATCC 76901 / CBS 4309 / NBRC 1992 / NRRL Y-12630)
Subsystem of Path2Models BMID000000142509, a genome-scale metabolic model of Naumovozyma castellii (strain ATCC 76901 / CBS 4309 / NBRC 1992 / NRRL Y-12630). It holds 6 reactions and 9 genes.
The model assigns no subsystems; reactions are grouped by the KEGG pathway of their KEGG reaction, so a group may be only a fragment of its pathway. Arrows are two-way because the pipeline did not curate directions.

- 2-oxoglutarate + L-tyrosine zwitterion <=> 3-(4-hydroxyphenyl)pyruvate + L-glutamate in the intracellular. L-tyrosine:2-oxoglutarate aminotransferase (EC 2.6.1.1, 2.6.1.5, 2.6.1.57, 2.6.1.9), encoded by NCAS_0E00670 or NCAS_0A04170 or NCAS_0A05730 or NCAS_0B06440.
- H(+) + H2O + dioxygen + L-tyrosine zwitterion <=> H(+) + NH4(+) + 3-(4-hydroxyphenyl)pyruvate + hydrogen peroxide in the intracellular. L-Tyrosine:oxygen oxidoreductase (deaminating) (EC 1.4.3.2), encoded by NCAS_0A04170 or NCAS_0A05730 or NCAS_0B06440 or NCAS_0E00670.
- pyruvate + L-tyrosine zwitterion <=> 3-(4-hydroxyphenyl)pyruvate + L-alanine zwitterion in the intracellular. L-tyrosine:pyruvate aminotransferase (EC 2.6.1.58), encoded by NCAS_0A04170 or NCAS_0A05730 or NCAS_0B06440 or NCAS_0E00670.
- 2 H(+) + succinate(2-) + NADPH <=> 4-oxobutanoate + H2O + NADP(+) in the intracellular. Succinate-semialdehyde:NADP+ oxidoreductase (EC 1.2.1.16, 1.2.1.79), encoded by NCAS_0E01450.
- 2 H(+) + NADH(2-) + succinate(2-) <=> 4-oxobutanoate + H2O + NAD(+) in the intracellular. Succinate-semialdehyde:NAD+ oxidoreductase (EC 1.2.1.16, 1.2.1.24), encoded by NCAS_0E01450.
- 3,4-dihydroxyphenylethyleneglycol + NAD(+) <=> H(+) + NADH(2-) + 3,4-dihydroxymandelaldehyde in the intracellular. 3,4-dihydroxyphenylethyleneglycol:NAD+ oxidoreductase (EC 1.1.1.1), encoded by NCAS_0A07780 or NCAS_0A14160 or NCAS_0I01720 or NCAS_0I02350.

Genes: NCAS_0E00670, NCAS_0A04170, NCAS_0A05730, NCAS_0B06440, NCAS_0E01450, NCAS_0A07780, NCAS_0A14160, NCAS_0I01720, NCAS_0I02350